One subsystem of AGORA2 Rhodococcus erythropolis XP, a genome-scale metabolic model of Rhodococcus erythropolis XP, version 2.01: 11 reactions and 13 genes.

1. Myo-inositol-1-phosphate isomerase, EC 5.5.1.4
   1D-myo-inositol 1-phosphate(2-) <=> D-Glucose 6-phosphate  (cytosol)
   Genes: KEI_RS0110510

2. Myo-Inositol 1-Phosphatase, EC 3.1.3.25
   Water + 1D-myo-inositol 1-phosphate(2-) => myo-inositol + hydrogenphosphate  (cytosol)
   Genes: KEI_RS0123460

3. inositol 2 dehydrogenase, EC 1.1.1.18
   myo-inositol + Nicotinamide adenine dinucleotide => 2-Inosose + proton + Nicotinamide adenine dinucleotide - reduced  (cytosol)
   Genes: KEI_RS0120070 or KEI_RS0120005 or KEI_RS0120085 or KEI_RS0120040 or KEI_RS0116040

4. 2-Inosose dehydratase, EC 4.2.1.44
   2-Inosose => D-2,3-Diketo 4-deoxy-epi-inositol + Water  (cytosol)
   Genes: KEI_RS0120115 or KEI_RS0120010

5. D-2,3-Diketo 4-deoxy-epi-inositol dehydratase, EC 3.7.1
   D-2,3-Diketo 4-deoxy-epi-inositol + Water => 2-deoxy-5-keto-D-gluconic acid + proton  (cytosol)
   Genes: KEI_RS0120015

6. 5-deoxy-glucuronate isomerase (EC 5.3.1.-), EC 5.3.1.30
   5-Deoxy glucuronic acid <=> 2-deoxy-5-keto-D-gluconic acid  (cytosol)
   Genes: KEI_RS0120020

7. 2-Deoxy-5-Keto-D-gluconate kinase, EC 2.7.1.92
   ATP + 2-deoxy-5-keto-D-gluconic acid => ADP + 6-phosphonato-5-dehydro-2-deoxy-D-gluconate(3-) + proton  (cytosol)
   Genes: KEI_RS0120020 and KEI_RS0120030

8. 2-Deoxy-5-keto-D-gluconate 6-phosphate aldolase, EC 4.1.2.29
   6-phosphonato-5-dehydro-2-deoxy-D-gluconate(3-) => Dihydroxyacetone phosphate + 3-oxopropanoate  (cytosol)
   Genes: KEI_RS0120025

9. D-2,3-Dikety 4-deoxy-epi-inisitol dehydratase, EC 3.7.1.22
   D-2,3-Diketo 4-deoxy-epi-inositol + Water => 5-Deoxy glucuronic acid + proton  (cytosol)
   Genes: KEI_RS0120015

10. Myo-Inositol 3-Phosphatase, EC 3.1.3.25
   Water + 1D-myo-inositol 3-phosphate(2-) => myo-inositol + hydrogenphosphate  (cytosol)
   Genes: KEI_RS0123460

11. Myo-Inositol 4-Phosphatase, EC 3.1.3.25
   Water + 1D-myo-inositol 4-phosphate(2-) => myo-inositol + hydrogenphosphate  (cytosol)
   Genes: KEI_RS0123460

Subsystem: Inositol phosphate metabolism